HOT1A3_DRAM_gapfill_model_SEED_model (wosnat/HOT1A3-model): Fatty acid biosynthesis
Organism: an organism or community that the file does not name
35 reactions and 15 genes.
The model file names no subsystems; reactions are grouped by the subsystem or pathway that their identifiers have in BiGG, VMH, KEGG or MetaCyc, so a group may be only a fragment of its pathway.

reaction | equation | compartment | EC | gene rule | PMID
rxn05334_c0: (3R)-3-Hydroxybutanoyl-[acyl-carrier-protein] hydro-lyase | (R)-3-Hydroxyoctanoyl-[acyl-carrier protein] ⇌ H2O + (2E)-Octenoyl-[acp] | cytosol_0 | 2.3.1.85, 2.3.1.86, 4.2.1.58 | ACZ81_RS10285 or ACZ81_RS04880 | -
rxn05325_c0: Octanoyl acyl carrier protein malonyl CoA C acyltransferasedecarboxylating oxoacyl and enoyl reducing | NADH + H+ + (2E)-Octenoyl-[acp] → NAD + Octanoyl-ACP | cytosol_0 | 1.3.1.9, 2.3.1.86 | ACZ81_RS16715 | -
rxn05343_c0: Octanoyl acyl carrier protein malonyl acyl carrier protein C acyltransferase decarboxylating | Octanoyl-ACP + Malonyl-acyl-carrierprotein- → CO2 + 3-oxodecanoyl-acp + ACP | cytosol_0 | 2.3.1.179, 2.3.1.180, 2.3.1.41 | ACZ81_RS12335 or ACZ81_RS08575 | -
rxn05338_c0: (3R)-3-Hydroxydecanoyl-[acyl-carrier-protein]:NADP+ oxidoreductase | NADP + (R)-3-Hydroxydecanoyl-[acyl-carrier protein] ⇌ NADPH + H+ + 3-oxodecanoyl-acp | cytosol_0 | 1.1.1.100, 2.3.1.85, 2.3.1.86 | ACZ81_RS11095 or ACZ81_RS08565 | -
rxn05465_c0: Malonyl CoA acyl carrier protein S malonyltransferase | H+ + Malonyl-CoA + ACP ⇌ CoA + Malonyl-acyl-carrierprotein- | cytosol_0 | 2.3.1.39, 2.3.1.85, 2.3.1.86 | ACZ81_RS08560 | -
rxn05346_c0: butyryl acyl carrier protein malonyl acyl carrier protein C acyltransferase decarboxylating | Butyryl-ACP + Malonyl-acyl-carrierprotein- → CO2 + 3-Oxohexanoyl-[acp] + ACP | cytosol_0 | 2.3.1.179, 2.3.1.180, 2.3.1.41 | ACZ81_RS12335 or ACZ81_RS08575 | -
rxn05337_c0: (3R)-3-Hydroxyhexanoyl-[acyl-carrier-protein]:NADP+ oxidoreductase | NADP + D-3-Hydroxyhexanoyl-[acp] ⇌ NADPH + 3-Oxohexanoyl-[acp] | cytosol_0 | 1.1.1.100, 2.3.1.85, 2.3.1.86 | ACZ81_RS11095 or ACZ81_RS08565 | -
rxn05350_c0: hexanoyl acyl carrier protein malonyl acyl carrier protein C acyltransferase decarboxylating | H+ + Hexanoyl-ACP + Malonyl-acyl-carrierprotein- → CO2 + 3-oxooctanoyl-acp + ACP | cytosol_0 | 2.3.1.179, 2.3.1.180, 2.3.1.41 | ACZ81_RS12335 or ACZ81_RS08575 | -
rxn05341_c0: (3R)-3-Hydroxyoctanoyl-[acyl-carrier-protein]:NADP+ oxidoreductase | NADP + (R)-3-Hydroxyoctanoyl-[acyl-carrier protein] ⇌ NADPH + H+ + 3-oxooctanoyl-acp | cytosol_0 | 1.1.1.100, 2.3.1.85, 2.3.1.86 | ACZ81_RS11095 or ACZ81_RS08565 | -
rxn08766_c0: FabH | Acetyl-CoA + Malonyl-acyl-carrierprotein- → CoA + CO2 + Acetoacetyl-ACP | cytosol_0 | 2.3.1.180 | ACZ81_RS08555 or ACZ81_RS05115 | -
rxn05339_c0: (3R)-3-Hydroxybutanoyl-[acyl-carrier protein]:NADP+ oxidoreductase | NADP + (R)-3-Hydroxybutanoyl-[acyl-carrier protein] ⇌ NADPH + Acetoacetyl-ACP | cytosol_0 | 1.1.1.100, 2.3.1.85, 2.3.1.86 | ACZ81_RS11095 or ACZ81_RS08565 | -
rxn05348_c0: Decanoyl acyl carrier protein malonyl acyl carrier protein C acyltransferase decarboxylating | Decanoyl-ACP + Malonyl-acyl-carrierprotein- → CO2 + 3-oxododecanoyl-acp + ACP | cytosol_0 | 2.3.1.179, 2.3.1.180, 2.3.1.41 | ACZ81_RS12335 or ACZ81_RS08575 | -
rxn05340_c0: (3R)-3-Hydroxydodecanoyl-[acyl-carrier-protein]:NADP+ oxidoreductase | NADP + D-3-Hydroxydodecanoyl-[acp] ⇌ NADPH + 3-oxododecanoyl-acp | cytosol_0 | 1.1.1.100, 2.3.1.85, 2.3.1.86 | ACZ81_RS11095 or ACZ81_RS08565 | -
rxn05345_c0: dodecanoyl acyl carrier protein malonyl acyl carrier protein C acyltransferase decarboxylating | Dodecanoyl-ACP + Malonyl-acyl-carrierprotein- → CO2 + 3-oxotetradecanoyl-acp + ACP | cytosol_0 | 2.3.1.179, 2.3.1.180, 2.3.1.41 | ACZ81_RS12335 or ACZ81_RS08575 | -
rxn05342_c0: 3R 3 Hydroxytetradecanoyl acyl carrier protein NADP plus oxidoreductase | NADP + HMA ⇌ NADPH + 3-oxotetradecanoyl-acp | cytosol_0 | 1.1.1.100, 2.3.1.85, 2.3.1.86 | ACZ81_RS11095 or ACZ81_RS08565 | -
rxn05347_c0: Acyl acyl carrier protein malonyl acyl carrier protein C acyltransferase decarboxylating | Malonyl-acyl-carrierprotein- + Acetyl-ACP → CO2 + Acetoacetyl-ACP + ACP | cytosol_0 | 2.3.1.179, 2.3.1.180, 2.3.1.41 | ACZ81_RS12335 or ACZ81_RS08575 | -
rxn05344_c0: Tetradecanoyl acyl carrier protein malonyl acyl carrier protein C acyltransferase decarboxylating | Myristoyl-ACP + Malonyl-acyl-carrierprotein- → CO2 + 3-oxohexadecanoyl-acp + ACP | cytosol_0 | 2.3.1.179, 2.3.1.180, 2.3.1.41 | ACZ81_RS12335 or ACZ81_RS08575 | -
rxn05336_c0: (3R)-3-Hydroxypalmitoyl-[acyl-carrier-protein]:NADP+ oxidoreductase | NADP + R-3-hydroxypalmitoyl-acyl-carrierprotein- ⇌ NADPH + 3-oxohexadecanoyl-acp | cytosol_0 | 1.1.1.100, 2.3.1.85, 2.3.1.86 | ACZ81_RS08565 or ACZ81_RS11095 | -
rxn07577_c0: 3oxoacyl-acp reductase (c18:0) | NADPH + H+ + 3-Oxostearoyl-[acp] ⇌ NADP + 3-Hydroxystearoyl-[acp] | cytosol_0 | 1.1.1.100 | ACZ81_RS11095 or ACZ81_RS08565 | -
rxn07578_c0: 3hydroxyacyl-acp dehydratase (c18:0) | 3-Hydroxystearoyl-[acp] ⇌ H2O + (2E)-Octadecenoyl-[acp] | cytosol_0 | 4.2.1.- | ACZ81_RS04880 | -
rxn05329_c0: (3R)-3-Hydroxybutanoyl-[acyl-carrier-protein] hydro-lyase | (R)-3-Hydroxybutanoyl-[acyl-carrier protein] ⇌ H2O + But-2-enoyl-[acyl-carrier protein] | cytosol_0 | 4.2.1.58 | ACZ81_RS04880 or ACZ81_RS10285 | -
rxn05322_c0: Butyryl acyl carrier protein malonyl CoA C acyltransferasedecarboxylating oxoacyl and enoyl reducing | NADH + 2 H+ + But-2-enoyl-[acyl-carrier protein] → NAD + Butyryl-ACP | cytosol_0 | 1.3.1.9, 2.3.1.86 | ACZ81_RS16715 | -
rxn05335_c0: (3R)-3-Hydroxypalmitoyl-[acyl-carrier-protein] hydro-lyase | HMA ⇌ H2O + (2E)-Tetradecenoyl-[acp] | cytosol_0 | 2.3.1.85, 2.3.1.86, 4.2.1.59 | ACZ81_RS10285 or ACZ81_RS04880 | -
rxn05323_c0: Tetradecanoyl acyl carrier protein malonyl CoA C acyltransferasedecarboxylating oxoacyl and enoyl reducing | NADH + 2 H+ + (2E)-Tetradecenoyl-[acp] → NAD + Myristoyl-ACP | cytosol_0 | 1.3.1.9, 2.3.1.86 | ACZ81_RS16715 | -
rxn05330_c0: (3R)-3-Hydroxybutanoyl-[acyl-carrier-protein] hydro-lyase | D-3-Hydroxyhexanoyl-[acp] ⇌ H2O + (2E)-Hexenoyl-[acp] | cytosol_0 | 2.3.1.85, 2.3.1.86, 4.2.1.58 | ACZ81_RS04880 or ACZ81_RS10285 | -
rxn05326_c0: Hexanoyl acyl carrier protein malonyl CoA C acyltransferasedecarboxylating oxoacyl and enoyl reducing | NADH + H+ + (2E)-Hexenoyl-[acp] → NAD + Hexanoyl-ACP | cytosol_0 | 1.3.1.9, 2.3.1.86 | ACZ81_RS16715 | -
rxn00947_c0: Palmitate:CoA ligase (AMP-forming) | ATP + CoA + Palmitate → PPi + AMP + H+ + Palmitoyl-CoA | cytosol_0 | 6.2.1.3 | ACZ81_RS12595 | -
rxn05331_c0: (3R)-3-Hydroxybutanoyl-[acyl-carrier-protein] hydro-lyase | D-3-Hydroxydodecanoyl-[acp] ⇌ H2O + (2E)-Dodecenoyl-[acp] | cytosol_0 | 2.3.1.85, 2.3.1.86, 4.2.1.58 | ACZ81_RS04880 or ACZ81_RS10285 | -
rxn05324_c0: Dodecanoyl acyl carrier protein malonyl CoA C acyltransferasedecarboxylating oxoacyl and enoyl reducing | NADH + 2 H+ + (2E)-Dodecenoyl-[acp] → NAD + Dodecanoyl-ACP | cytosol_0 | 1.3.1.9, 2.3.1.86 | ACZ81_RS16715 | -
rxn00533_c0: Acetyl-CoA:carbon-dioxide ligase (ADP-forming) | ATP + Acetyl-CoA + H2CO3 → ADP + Phosphate + H+ + Malonyl-CoA | cytosol_0 | 6.4.1.2 | ACZ81_RS19115 or ACZ81_RS04905 or ACZ81_RS19120 or ACZ81_RS12285 | -
rxn05332_c0: (3R)-3-Hydroxypalmitoyl-[acyl-carrier-protein] hydro-lyase | R-3-hydroxypalmitoyl-acyl-carrierprotein- ⇌ H2O + (2E)-Hexadecenoyl-[acp] | cytosol_0 | 2.3.1.85, 2.3.1.86, 4.2.1.61 | ACZ81_RS04880 or ACZ81_RS10285 | -
rxn05328_c0: Hexadecanoyl acyl carrier protein malonyl CoA C acyltransferasedecarboxylating oxoacyl and enoyl reducing | NADH + H+ + (2E)-Hexadecenoyl-[acp] → NAD + hexadecanoyl-acp | cytosol_0 | 1.3.1.9, 2.3.1.86 | ACZ81_RS16715 | -
rxn05333_c0: (3R)-3-Hydroxybutanoyl-[acyl-carrier-protein] hydro-lyase | (R)-3-Hydroxydecanoyl-[acyl-carrier protein] ⇌ H2O + H+ + (2E)-Decenoyl-[acp] | cytosol_0 | 2.3.1.85, 2.3.1.86, 4.2.1.58 | ACZ81_RS04880 or ACZ81_RS10285 | -
rxn05327_c0: Decanoyl acyl carrier protein malonyl CoA C acyltransferasedecarboxylating oxoacyl and enoyl reducing | NADH + 2 H+ + (2E)-Decenoyl-[acp] → NAD + Decanoyl-ACP | cytosol_0 | 1.3.1.9, 2.3.1.86 | ACZ81_RS16715 | -
rxn07455_c0: decenoyl-[acyl-carrier-protein] delta2-trans-delta3-cis-isomerase | (2E)-Decenoyl-[acp] ⇌ cis-3-Decenoyl-[acyl-carrier protein] | cytosol_0 | 5.3.3.14 | ACZ81_RS10285 | -